16bestgem Ectocarpus sp6 SP, a genome-scale metabolic model of Ectocarpus: subsystems with one or two reactions (part 2 of 11)

fructose 2,6-bisphosphate biosynthesis
1. 3.1.3.46-RXN
   H2O + β-D-fructose 2,6-bisphosphate → phosphate + β-D-fructofuranose 6-phosphate  (cytosol)
   Genes: (Ecto_sp6_S_contig45_12538_1) or (Ecto_sp6_S_contig31_9488_1) or (Ecto_sp6_S_contig31_9488_1 and Ecto_sp6_S_contig49_12996_1) or (Ecto_sp6_S_contig49_12996_1) or (Ecto_sp6_S_contig16_4455_1) or (Ecto_sp6_S_contig2_5726_1) or (Ecto_sp6_S_contig61_15023_1) or (Ecto_sp6_S_contig51_13621_1)
2. ATP:D-fructose-6-phosphate 2-phosphotransferase
   β-D-fructofuranose 6-phosphate + ATP → H+ + β-D-fructose 2,6-bisphosphate + ADP  (cytosol)
   Genes: (Ecto_sp6_S_contig31_9488_1) or (Ecto_sp6_S_contig45_12538_1) or (Ecto_sp6_S_contig49_12996_1) or (Ecto_sp6_S_contig51_13621_1) or (Ecto_sp6_S_contig61_15023_1) or (Ecto_sp6_S_contig2_5726_1) or (Ecto_sp6_S_contig31_9488_1 and Ecto_sp6_S_contig49_12996_1)

2-deoxy-D-glucose 6-phosphate degradation
1. 2-deoxyglucose-6-phosphatase
   H2O + 2-deoxy-D-glucose 6-phosphate → 2-deoxy-D-glucose + phosphate  (cytosol)
   Genes: (Ecto_sp6_S_contig52_13733_1) or (Ecto_sp6_S_contig30_9266_1) or (Ecto_sp6_S_contig45_12558_1)

D-myo-inositol-5-phosphate metabolism
1. 1-phosphatidyl-1D-myo-inositol-4,5-bisphosphate inositoltrisphosphohydrolase
   a 1-phosphatidyl-1D-myo-inositol 4,5-bisphosphate + H2O → a 1,2-diacyl-sn-glycerol + D-myo-inositol (1,4,5)-trisphosphate + H+  (cytosol)
   Genes: (Ecto_sp6_S_contig17_4952_1) or (Ecto_sp6_S_contig61_14917_1) or (Ecto_sp6_S_contig11_1312_1)
2. RXN-10958
   1-phosphatidyl-1D-myo-inositol 3,5-bisphosphate + H2O → a 1-phosphatidyl-1D-myo-inositol 5-phosphate + phosphate  (cytosol)
   Genes: (Ecto_sp6_S_contig2_5959_1) or (Ecto_sp6_S_contig6_14609_1) or (Ecto_sp6_S_contig115_1692_1) or (Ecto_sp6_S_contig30_9189_1) or (Ecto_sp6_S_contig17_4958_1) or (Ecto_sp6_S_contig14_3593_1) or (Ecto_sp6_S_contig54_13995_1) or (Ecto_sp6_S_contig115_1704_1) or (Ecto_sp6_S_contig115_1705_1) or (Ecto_sp6_S_contig54_14029_1) or (Ecto_sp6_S_contig5_13334_1) or (Ecto_sp6_S_contig29_8549_1 and Ecto_sp6_S_contig29_8548_1) or (Ecto_sp6_S_contig53_13835_1 and Ecto_sp6_S_contig12_2036_1) or (Ecto_sp6_S_contig76_16750_1)

protein N-glycosylation processing phase (plants and animals)
1. Glc3Man9NAc2 oligosaccharide glucosidase
   Glc3Man9(GlcNAc)2-[protein] + H2O → Glc2Man9(GlcNAc)2-[protein] + β-D-glucopyranose  (cytosol)
   Genes: (Ecto_sp6_S_contig14_3631_1) or (Ecto_sp6_S_contig80_17274_1) or (Ecto_sp6_S_contig14_3442_1)
2. endo-alpha-D-mannosidase
   GlcMan9(GlcNAc)2-[protein] + H2O → Man8(GlcNAc)2-[protein] (isomer 8A1,2,3B1,2) + D-glucosyl-α(1→3)- α-D-mannose  (cytosol)
   Genes: (Ecto_sp6_S_contig81_17382_1) or (Ecto_sp6_S_contig9_18171_1) or (Ecto_sp6_S_contig9_18171_1 and Ecto_sp6_S_contig81_17382_1)

protein N-glycosylation processing phase (yeast)
1. Glc3Man9NAc2 oligosaccharide glucosidase
   Glc3Man9(GlcNAc)2-[protein] + H2O → Glc2Man9(GlcNAc)2-[protein] + β-D-glucopyranose  (cytosol)
   Genes: (Ecto_sp6_S_contig14_3631_1) or (Ecto_sp6_S_contig80_17274_1) or (Ecto_sp6_S_contig14_3442_1)

chitin degradation II (Vibrio)
1. (1->4)-2-acetamido-2-deoxy-beta-D-glucan glycanohydrolase
   chitin + H2O → 2 a chitodextrin  (cytosol)
   Genes: (Ecto_sp6_S_contig90_18353_1) or (Ecto_sp6_S_contig37_10735_1) or (Ecto_sp6_S_contig40_11727_1) or (Ecto_sp6_S_contig133_3042_1)

chitin degradation III (Serratia)
1. (1->4)-2-acetamido-2-deoxy-beta-D-glucan glycanohydrolase
   chitin + H2O → 2 a chitodextrin  (cytosol)
   Genes: (Ecto_sp6_S_contig90_18353_1) or (Ecto_sp6_S_contig37_10735_1) or (Ecto_sp6_S_contig40_11727_1) or (Ecto_sp6_S_contig133_3042_1)

(1,4)-beta-D-xylan degradation
1. 1,4-beta-xylan xylanohydrolase
   a (1→4)-β-D-xylan + H2O → a (1->4)-β-D-xylan oligosaccharide  (cytosol)
   Genes: Ecto_sp6_S_contig51_13612_1
2. 1,4-beta-D-xylan xylohydrolase
   a (1->4)-β-D-xylan oligosaccharide + H2O → β-D-xylopyranose  (cytosol)
   Genes: (Ecto_sp6_S_contig102_874_1 and Ecto_sp6_S_contig102_853_1) or (Ecto_sp6_S_contig114_1661_1 and Ecto_sp6_S_contig126_2459_1 and Ecto_sp6_S_contig179_5133_1 and Ecto_sp6_S_contig114_1664_1) or (Ecto_sp6_S_contig133_3034_1) or (Ecto_sp6_S_contig123_2374_1) or (Ecto_sp6_S_contig82_17406_1 and Ecto_sp6_S_contig259_7858_1 and Ecto_sp6_S_contig34_10140_1 and Ecto_sp6_S_contig140_3669_1 and Ecto_sp6_S_contig82_17405_1 and Ecto_sp6_S_contig149_3934_1 and Ecto_sp6_S_contig278_8324_1 and Ecto_sp6_S_contig34_10141_1 and Ecto_sp6_S_contig38_10898_1 and Ecto_sp6_S_contig38_10901_1 and Ecto_sp6_S_contig4_11626_1 and Ecto_sp6_S_contig259_7860_1 and Ecto_sp6_S_contig98_18809_1 and Ecto_sp6_S_contig149_3935_1) or (Ecto_sp6_S_contig50_13509_1) or (Ecto_sp6_S_contig28_8425_1 and Ecto_sp6_S_contig167_4735_1 and Ecto_sp6_S_contig289_8537_1 and Ecto_sp6_S_contig271_8294_1 and Ecto_sp6_S_contig28_8421_1 and Ecto_sp6_S_contig79_16909_1 and Ecto_sp6_S_contig28_8426_1 and Ecto_sp6_S_contig28_8424_1 and Ecto_sp6_S_contig73_16470_1) or (Ecto_sp6_S_contig114_1664_1) or (Ecto_sp6_S_contig3_8913_1) or (Ecto_sp6_S_contig115_1703_1) or (Ecto_sp6_S_contig114_1662_1 and Ecto_sp6_S_contig114_1663_1) or (Ecto_sp6_S_contig179_5133_1 and Ecto_sp6_S_contig126_2459_1) or (Ecto_sp6_S_contig2_5864_1) or (Ecto_sp6_S_contig50_13421_1 and Ecto_sp6_S_contig55_14077_1 and Ecto_sp6_S_contig28_8342_1 and Ecto_sp6_S_contig336_10078_1 and Ecto_sp6_S_contig104_968_1 and Ecto_sp6_S_contig144_3776_1 and Ecto_sp6_S_contig55_14074_1) or (Ecto_sp6_S_contig102_860_1 and Ecto_sp6_S_contig102_873_1 and Ecto_sp6_S_contig102_854_1) or (Ecto_sp6_S_contig8_17058_1) or (Ecto_sp6_S_contig28_8425_1) or (Ecto_sp6_S_contig3_8803_1) or (Ecto_sp6_S_contig63_15251_1) or (Ecto_sp6_S_contig28_8428_1) or (Ecto_sp6_S_contig167_4735_1) or (Ecto_sp6_S_contig114_1662_1) or (Ecto_sp6_S_contig82_17406_1 and Ecto_sp6_S_contig98_18809_1 and Ecto_sp6_S_contig82_17405_1) or (Ecto_sp6_S_contig116_1777_1) or (Ecto_sp6_S_contig28_8421_1) or (Ecto_sp6_S_contig90_18331_1) or (Ecto_sp6_S_contig73_16470_1 and Ecto_sp6_S_contig79_16909_1) or (Ecto_sp6_S_contig59_14444_1) or (Ecto_sp6_S_contig271_8294_1 and Ecto_sp6_S_contig289_8537_1) or (Ecto_sp6_S_contig114_1661_1) or (Ecto_sp6_S_contig160_4636_1 and Ecto_sp6_S_contig160_4637_1) or (Ecto_sp6_S_contig34_10140_1 and Ecto_sp6_S_contig278_8324_1) or (Ecto_sp6_S_contig90_18329_1) or (Ecto_sp6_S_contig61_14988_1) or (Ecto_sp6_S_contig160_4637_1) or (Ecto_sp6_S_contig4_11626_1) or (Ecto_sp6_S_contig87_17775_1) or (Ecto_sp6_S_contig151_4226_1) or (Ecto_sp6_S_contig127_2529_1) or (Ecto_sp6_S_contig259_7860_1 and Ecto_sp6_S_contig149_3934_1) or (Ecto_sp6_S_contig102_853_1 and Ecto_sp6_S_contig102_854_1 and Ecto_sp6_S_contig102_874_1 and Ecto_sp6_S_contig102_860_1 and Ecto_sp6_S_contig102_873_1) or (Ecto_sp6_S_contig28_8425_1 and Ecto_sp6_S_contig167_4735_1 and Ecto_sp6_S_contig289_8537_1 and Ecto_sp6_S_contig271_8294_1 and Ecto_sp6_S_contig28_8421_1 and Ecto_sp6_S_contig79_16909_1 and Ecto_sp6_S_contig28_8426_1 and Ecto_sp6_S_contig73_16470_1) or (Ecto_sp6_S_contig259_7859_1) or (Ecto_sp6_S_contig116_1746_1 and Ecto_sp6_S_contig61_14991_1 and Ecto_sp6_S_contig206_6418_1 and Ecto_sp6_S_contig206_6420_1 and Ecto_sp6_S_contig61_14988_1 and Ecto_sp6_S_contig61_14990_1 and Ecto_sp6_S_contig61_14992_1) or (Ecto_sp6_S_contig44_12398_1 and Ecto_sp6_S_contig44_12397_1 and Ecto_sp6_S_contig44_12399_1 and Ecto_sp6_S_contig44_12396_1) or (Ecto_sp6_S_contig8_17058_1 and Ecto_sp6_S_contig8_17057_1) or (Ecto_sp6_S_contig114_1661_1 and Ecto_sp6_S_contig114_1664_1) or (Ecto_sp6_S_contig28_8424_1) or (Ecto_sp6_S_contig89_17939_1) or (Ecto_sp6_S_contig28_8342_1 and Ecto_sp6_S_contig55_14074_1) or (Ecto_sp6_S_contig28_8343_1 and Ecto_sp6_S_contig147_3885_1 and Ecto_sp6_S_contig55_14075_1 and Ecto_sp6_S_contig28_8340_1) or (Ecto_sp6_S_contig5_13229_1) or (Ecto_sp6_S_contig61_14991_1 and Ecto_sp6_S_contig206_6418_1 and Ecto_sp6_S_contig61_14990_1) or (Ecto_sp6_S_contig116_1746_1) or (Ecto_sp6_S_contig160_4636_1) or (Ecto_sp6_S_contig260_8051_1 and Ecto_sp6_S_contig16_4447_1) or (Ecto_sp6_S_contig206_6420_1) or (Ecto_sp6_S_contig34_10140_1) or (Ecto_sp6_S_contig278_8324_1) or (Ecto_sp6_S_contig147_3886_1 and Ecto_sp6_S_contig89_17939_1 and Ecto_sp6_S_contig28_8339_1 and Ecto_sp6_S_contig55_14076_1 and Ecto_sp6_S_contig58_14415_1 and Ecto_sp6_S_contig87_17775_1 and Ecto_sp6_S_contig22_6749_1 and Ecto_sp6_S_contig28_8344_1 and Ecto_sp6_S_contig173_5036_1 and Ecto_sp6_S_contig34_10142_1) or (Ecto_sp6_S_contig67_15597_1) or (Ecto_sp6_S_contig90_18330_1 and Ecto_sp6_S_contig3_8913_1)

cellulose and hemicellulose degradation (cellulolosome)
1. 1,4-beta-xylan xylanohydrolase
   a (1→4)-β-D-xylan + H2O → a (1->4)-β-D-xylan oligosaccharide  (cytosol)
   Genes: Ecto_sp6_S_contig51_13612_1

urate conversion to allantoin III
1. 5-Hydroxyisourate amidohydrolase
   (S)-5-hydroxyisourate + H2O → (S)-2-oxo-4-hydroxy-4-carboxy-5-ureidoimidazoline + H+  (cytosol)
   Genes: Ecto_sp6_S_contig14_3570_1
2. rxn04456
   H+ + (S)-2-oxo-4-hydroxy-4-carboxy-5-ureidoimidazoline → (S)-(+)-allantoin + CO2  (cytosol)
   Genes: Ecto_sp6_S_contig14_3570_1

urate conversion to allantoin II
1. 5-Hydroxyisourate amidohydrolase
   (S)-5-hydroxyisourate + H2O → (S)-2-oxo-4-hydroxy-4-carboxy-5-ureidoimidazoline + H+  (cytosol)
   Genes: Ecto_sp6_S_contig14_3570_1
2. rxn04456
   H+ + (S)-2-oxo-4-hydroxy-4-carboxy-5-ureidoimidazoline → (S)-(+)-allantoin + CO2  (cytosol)
   Genes: Ecto_sp6_S_contig14_3570_1

nicotinate degradation III
1. 6-oxo-1,4,5,6-tetrahydronicotinate amidohydrolase
   6-oxo-1,4,5,6-tetrahydronicotinate + 2 H2O → (S)-2-formylglutarate + ammonium  (cytosol)
   Genes: Ecto_sp6_S_contig21_6596_1 and Ecto_sp6_S_contig51_13610_1 and Ecto_sp6_S_contig48_12952_1 and Ecto_sp6_S_contig2_6008_1

2-aminophenol degradation
1. 2-aminomuconate aminohydrolase
   H2O + (2Z,4E)-2-aminomuconate → (3E)-2-oxohex-3-enedioate + ammonium  (cytosol)
   Genes: (Ecto_sp6_S_contig189_5386_1) or (Ecto_sp6_S_contig75_16571_1)

2-amino-3-carboxymuconate semialdehyde degradation to 2-hydroxypentadienoate
1. 2-aminomuconate aminohydrolase
   H2O + (2Z,4E)-2-aminomuconate → (3E)-2-oxohex-3-enedioate + ammonium  (cytosol)
   Genes: (Ecto_sp6_S_contig189_5386_1) or (Ecto_sp6_S_contig75_16571_1)

roxarsone degradation I
1. ATPase-coupled arsenite transmembrane transporter
   ATP [cytosol] + arsenous acid [cytosol] + H2O [cytosol] → ADP [cytosol] + arsenous acid [extracellular] + phosphate [cytosol] + H+ [cytosol]
   Genes: (Ecto_sp6_S_contig269_8098_1 and Ecto_sp6_S_contig25_7633_1) or (Ecto_sp6_S_contig309_9353_1 and Ecto_sp6_S_contig120_2212_1) or (Ecto_sp6_S_contig31_9551_1) or (Ecto_sp6_S_contig309_9353_1) or (Ecto_sp6_S_contig120_2212_1)

arsenate detoxification II
1. ATPase-coupled arsenite transmembrane transporter
   ATP [cytosol] + arsenous acid [cytosol] + H2O [cytosol] → ADP [cytosol] + arsenous acid [extracellular] + phosphate [cytosol] + H+ [cytosol]
   Genes: (Ecto_sp6_S_contig269_8098_1 and Ecto_sp6_S_contig25_7633_1) or (Ecto_sp6_S_contig309_9353_1 and Ecto_sp6_S_contig120_2212_1) or (Ecto_sp6_S_contig31_9551_1) or (Ecto_sp6_S_contig309_9353_1) or (Ecto_sp6_S_contig120_2212_1)

arsenate detoxification III (mycothiol)
1. ATPase-coupled arsenite transmembrane transporter
   ATP [cytosol] + arsenous acid [cytosol] + H2O [cytosol] → ADP [cytosol] + arsenous acid [extracellular] + phosphate [cytosol] + H+ [cytosol]
   Genes: (Ecto_sp6_S_contig269_8098_1 and Ecto_sp6_S_contig25_7633_1) or (Ecto_sp6_S_contig309_9353_1 and Ecto_sp6_S_contig120_2212_1) or (Ecto_sp6_S_contig31_9551_1) or (Ecto_sp6_S_contig309_9353_1) or (Ecto_sp6_S_contig120_2212_1)

rosmarinic acid biosynthesis I
1. 4-Coumarate:CoA ligase (AMP-forming)
   4-coumarate + CoA + ATP → (E)-4-coumaroyl-CoA + AMP + diphosphate  (cytosol)
   Genes: Ecto_sp6_S_contig15_4190_1 and Ecto_sp6_S_contig51_13662_1
2. L-Tyrosine:2-oxoglutarate aminotransferase
   L-tyrosine + 2-oxoglutarate ⇌ 3-(4-hydroxyphenyl)pyruvate + L-glutamate  (cytosol)
   Genes: (Ecto_sp6_S_contig57_14301_1) or (Ecto_sp6_S_contig5_13217_1) or (Ecto_sp6_S_contig3_9030_1) or (Ecto_sp6_S_contig45_12543_1) or (Ecto_sp6_S_contig94_18549_1) or (Ecto_sp6_S_contig16_4473_1) or (Ecto_sp6_S_contig12_2023_1)

curcuminoid biosynthesis
1. 4-Coumarate:CoA ligase (AMP-forming)
   4-coumarate + CoA + ATP → (E)-4-coumaroyl-CoA + AMP + diphosphate  (cytosol)
   Genes: Ecto_sp6_S_contig15_4190_1 and Ecto_sp6_S_contig51_13662_1

4-coumarate degradation (aerobic)
1. 4-Coumarate:CoA ligase (AMP-forming)
   4-coumarate + CoA + ATP → (E)-4-coumaroyl-CoA + AMP + diphosphate  (cytosol)
   Genes: Ecto_sp6_S_contig15_4190_1 and Ecto_sp6_S_contig51_13662_1

coumarins biosynthesis (engineered)
1. 4-Coumarate:CoA ligase (AMP-forming)
   4-coumarate + CoA + ATP → (E)-4-coumaroyl-CoA + AMP + diphosphate  (cytosol)
   Genes: Ecto_sp6_S_contig15_4190_1 and Ecto_sp6_S_contig51_13662_1
2. 3,4-Dihydroxy-trans-cinnamate:CoA ligase (AMP-forming)
   trans-caffeate + CoA + ATP → (E)-caffeoyl-CoA + AMP + diphosphate  (cytosol)
   Genes: Ecto_sp6_S_contig15_4190_1 and Ecto_sp6_S_contig51_13662_1

6-gingerol analog biosynthesis (engineered)
1. 4-Coumarate:CoA ligase (AMP-forming)
   4-coumarate + CoA + ATP → (E)-4-coumaroyl-CoA + AMP + diphosphate  (cytosol)
   Genes: Ecto_sp6_S_contig15_4190_1 and Ecto_sp6_S_contig51_13662_1

umbelliferone biosynthesis
1. 4-Coumarate:CoA ligase (AMP-forming)
   4-coumarate + CoA + ATP → (E)-4-coumaroyl-CoA + AMP + diphosphate  (cytosol)
   Genes: Ecto_sp6_S_contig15_4190_1 and Ecto_sp6_S_contig51_13662_1

avenanthramide biosynthesis
1. 4-Coumarate:CoA ligase (AMP-forming)
   4-coumarate + CoA + ATP → (E)-4-coumaroyl-CoA + AMP + diphosphate  (cytosol)
   Genes: Ecto_sp6_S_contig15_4190_1 and Ecto_sp6_S_contig51_13662_1

xanthohumol biosynthesis
1. 4-Coumarate:CoA ligase (AMP-forming)
   4-coumarate + CoA + ATP → (E)-4-coumaroyl-CoA + AMP + diphosphate  (cytosol)
   Genes: Ecto_sp6_S_contig15_4190_1 and Ecto_sp6_S_contig51_13662_1
2. rxn01178
   3 H+ + 3 malonyl-CoA + (E)-4-coumaroyl-CoA → naringenin chalcone + 3 CO2 + 4 CoA  (cytosol)
   Genes: (Ecto_sp6_S_contig37_10693_1) or (Ecto_sp6_S_contig26_7995_1) or (Ecto_sp6_S_contig15_4059_1) or (Ecto_sp6_S_contig15_4059_1 and Ecto_sp6_S_contig26_7995_1 and Ecto_sp6_S_contig37_10693_1)

4-coumarate degradation (anaerobic)
1. 4-Coumarate:CoA ligase (AMP-forming)
   4-coumarate + CoA + ATP → (E)-4-coumaroyl-CoA + AMP + diphosphate  (cytosol)
   Genes: Ecto_sp6_S_contig15_4190_1 and Ecto_sp6_S_contig51_13662_1

phaselate biosynthesis
1. 4-Coumarate:CoA ligase (AMP-forming)
   4-coumarate + CoA + ATP → (E)-4-coumaroyl-CoA + AMP + diphosphate  (cytosol)
   Genes: Ecto_sp6_S_contig15_4190_1 and Ecto_sp6_S_contig51_13662_1

phenylpropanoid biosynthesis
1. 4-Coumarate:CoA ligase (AMP-forming)
   4-coumarate + CoA + ATP → (E)-4-coumaroyl-CoA + AMP + diphosphate  (cytosol)
   Genes: Ecto_sp6_S_contig15_4190_1 and Ecto_sp6_S_contig51_13662_1

4-hydroxybenzoate biosynthesis III (plants)
1. 4-Coumarate:CoA ligase (AMP-forming)
   4-coumarate + CoA + ATP → (E)-4-coumaroyl-CoA + AMP + diphosphate  (cytosol)
   Genes: Ecto_sp6_S_contig15_4190_1 and Ecto_sp6_S_contig51_13662_1

aminopropanol phosphate biosynthesis I
1. L-threonine-O-3-phosphate carboxy-lyase
   L-threonine 3-O-phosphate + H+ → (R)-1-amino-2-propanol O-2-phosphate + CO2  (cytosol)
   Genes: Ecto_sp6_S_contig38_10906_1

4-hydroxy-4-methyl-L-glutamate biosynthesis
1. 4-hydroxy-4-methyl-2-ketoglutarate aldolase
   4-hydroxy-4-methyl-2-oxoglutarate ⇌ 2 pyruvate  (cytosol)
   Genes: Ecto_sp6_S_contig73_16423_1 and Ecto_sp6_S_contig171_5006_1

alginate degradation
1. alginase
   alginate → 4-deoxy-α-L-erythro-hex-4-enopyranuronate-β-D-mannuronate  (cytosol)
   Genes: Ecto_sp6_S_contig100_716_1

erythro-tetrahydrobiopterin biosynthesis I
1. GTP 7,8-8,9-dihydrolase
   GTP + H2O → H+ + formate + 7,8-dihydroneopterin 3'-triphosphate  (cytosol)
   Genes: Ecto_sp6_S_contig11_1194_1
2. 2-Amino-4-hydroxy-6-(erythro-1,2,3-trihydroxypropyl)
   7,8-dihydroneopterin 3'-triphosphate → (6R)-6-pyruvoyl-5,6,7,8-tetrahydropterin + triphosphate + H+  (cytosol)
   Genes: Ecto_sp6_S_contig3_9065_1

threo-tetrahydrobiopterin biosynthesis
1. GTP 7,8-8,9-dihydrolase
   GTP + H2O → H+ + formate + 7,8-dihydroneopterin 3'-triphosphate  (cytosol)
   Genes: Ecto_sp6_S_contig11_1194_1
2. 2-Amino-4-hydroxy-6-(erythro-1,2,3-trihydroxypropyl)
   7,8-dihydroneopterin 3'-triphosphate → (6R)-6-pyruvoyl-5,6,7,8-tetrahydropterin + triphosphate + H+  (cytosol)
   Genes: Ecto_sp6_S_contig3_9065_1

ent-kaurene biosynthesis I
1. ent-Copalyl-diphosphate diphosphate-lyase
   (-)-ent-copalyl diphosphate → diphosphate + ent-kaurene  (cytosol)
   Genes: Ecto_sp6_S_contig17_4783_1

S-methyl-5'-thioadenosine degradation II
1. 5'-Methylthioadenosine:orthophosphate
   S-methyl-5'-thioadenosine + phosphate → adenine + S-methyl-5-thio-α-D-ribose 1-phosphate  (cytosol)
   Genes: Ecto_sp6_S_contig4_11583_1

S-methyl-5'-thioadenosine degradation I
1. Methylthioadenosine methylthioribohydrolase
   S-methyl-5'-thioadenosine + H2O → 5-(methylsulfanyl)-D-ribose + adenine  (cytosol)
   Genes: Ecto_sp6_S_contig37_10755_1
2. ATP:S5-methyl-5-thio-D-ribose 1-phosphotransferase
   ATP + 5-(methylsulfanyl)-D-ribose → H+ + ADP + S-methyl-5-thio-α-D-ribose 1-phosphate  (cytosol)
   Genes: Ecto_sp6_S_contig34_10147_1

vancomycin resistance II
1. serine racemase
   L-serine ⇌ D-serine  (cytosol)
   Genes: (Ecto_sp6_S_contig203_6383_1 and Ecto_sp6_S_contig1_252_1 and Ecto_sp6_S_contig226_7031_1) or (Ecto_sp6_S_contig5_13129_1 and Ecto_sp6_S_contig299_8753_1) or (Ecto_sp6_S_contig107_1090_1)

PWY-8140
1. serine racemase
   L-serine ⇌ D-serine  (cytosol)
   Genes: (Ecto_sp6_S_contig203_6383_1 and Ecto_sp6_S_contig1_252_1 and Ecto_sp6_S_contig226_7031_1) or (Ecto_sp6_S_contig5_13129_1 and Ecto_sp6_S_contig299_8753_1) or (Ecto_sp6_S_contig107_1090_1)

S-methyl-5-thio-alpha-D-ribose 1-phosphate degradation III
1. 5-Methylthio-5-deoxy-D-ribose-1-phosphate ketol-isomerase
   S-methyl-5-thio-α-D-ribose 1-phosphate ⇌ S-methyl-5-thio-D-ribulose 1-phosphate  (cytosol)
   Genes: (Ecto_sp6_S_contig21_6627_1) or (Ecto_sp6_S_contig34_10147_1)

S-methyl-5-thio-alpha-D-ribose 1-phosphate degradation II
1. 5-Methylthio-5-deoxy-D-ribose-1-phosphate ketol-isomerase
   S-methyl-5-thio-α-D-ribose 1-phosphate ⇌ S-methyl-5-thio-D-ribulose 1-phosphate  (cytosol)
   Genes: (Ecto_sp6_S_contig21_6627_1) or (Ecto_sp6_S_contig34_10147_1)

hopanoid biosynthesis (bacteria)
1. squalene mutase (cyclizing)
   squalene → hop-22(29)-ene  (cytosol)
   Genes: Ecto_sp6_S_contig51_13534_1
2. squalene mutase (cyclizing)
   squalene + H2O → hopan-22-ol  (cytosol)
   Genes: Ecto_sp6_S_contig51_13534_1

diploterol and cycloartenol biosynthesis
1. squalene mutase (cyclizing)
   squalene → hop-22(29)-ene  (cytosol)
   Genes: Ecto_sp6_S_contig51_13534_1
2. squalene mutase (cyclizing)
   squalene + H2O → hopan-22-ol  (cytosol)
   Genes: Ecto_sp6_S_contig51_13534_1

patulin biosynthesis
1. 6-Methylsalicylate carboxy-lyase
   H+ + 6-methylsalicylate → CO2 + 3-methylphenol  (cytosol)
   Genes: Ecto_sp6_S_contig12_2063_1

superpathway of glycolysis and the Entner-Doudoroff pathway
1. D-Glucose-6-phosphate:NADP+ 1-oxoreductase
   D-glucopyranose 6-phosphate + NADP+ → 6-phospho D-glucono-1,5-lactone + NADPH + H+  (cytosol)
   Genes: (Ecto_sp6_S_contig22_6875_1) or (Ecto_sp6_S_contig3_9016_1) or (Ecto_sp6_S_contig20_6206_1) or (Ecto_sp6_S_contig20_6203_1) or (Ecto_sp6_S_contig20_6206_1 and Ecto_sp6_S_contig20_6203_1) or (Ecto_sp6_S_contig26_8026_1)
2. 6-Phospho-D-glucono-1,5-lactone lactonohydrolase
   6-phospho D-glucono-1,5-lactone + H2O → H+ + D-gluconate 6-phosphate  (cytosol)
   Genes: (Ecto_sp6_S_contig26_8026_1) or (Ecto_sp6_S_contig22_6875_1) or (Ecto_sp6_S_contig166_4715_1 and Ecto_sp6_S_contig60_14840_1) or (Ecto_sp6_S_contig2_5961_1)

8-amino-7-oxononanoate biosynthesis III
1. 6-Carboxyhexanoyl-CoA:L-alanine C-carboxyhexanoyltransferase
   H+ + pimeloyl-CoA + L-alanine → CO2 + CoA + (8S)-8-amino-7-oxononanoate  (cytosol)
   Genes: (Ecto_sp6_S_contig134_3217_1) or (Ecto_sp6_S_contig89_17908_1) or (Ecto_sp6_S_contig38_10932_1) or (Ecto_sp6_S_contig21_6442_1 and Ecto_sp6_S_contig89_17908_1)

ethanol degradation III
1. Acetaldehyde:NAD+ oxidoreductase
   acetaldehyde + H2O + NAD+ → acetate + NADH + 2 H+  (cytosol)
   Genes: (Ecto_sp6_S_contig49_12975_1) or (Ecto_sp6_S_contig42_12065_1) or (Ecto_sp6_S_contig119_1905_1) or (Ecto_sp6_S_contig105_1004_1) or (Ecto_sp6_S_contig17_4811_1) or (Ecto_sp6_S_contig266_8085_1 and Ecto_sp6_S_contig22_6825_1) or (Ecto_sp6_S_contig17_4811_1 and Ecto_sp6_S_contig119_1905_1) or (Ecto_sp6_S_contig41_11987_1 and Ecto_sp6_S_contig41_11986_1) or (Ecto_sp6_S_contig305_9334_1 and Ecto_sp6_S_contig2_6023_1) or (Ecto_sp6_S_contig68_15735_1) or (Ecto_sp6_S_contig34_10106_1) or (Ecto_sp6_S_contig31_9420_1)
2. Acetate:CoA ligase (AMP-forming)
   CoA + acetate + ATP ⇌ acetyl-CoA + diphosphate + AMP  (cytosol)
   Genes: (Ecto_sp6_S_contig46_12697_1) or (Ecto_sp6_S_contig125_2419_1) or (Ecto_sp6_S_contig18_5257_1) or (Ecto_sp6_S_contig51_13534_1)

PWY-8328
1. Acetate:CoA ligase (AMP-forming)
   CoA + acetate + ATP ⇌ acetyl-CoA + diphosphate + AMP  (cytosol)
   Genes: (Ecto_sp6_S_contig46_12697_1) or (Ecto_sp6_S_contig125_2419_1) or (Ecto_sp6_S_contig18_5257_1) or (Ecto_sp6_S_contig51_13534_1)

cis-genanyl-CoA degradation
1. Acetate:CoA ligase (AMP-forming)
   CoA + acetate + ATP ⇌ acetyl-CoA + diphosphate + AMP  (cytosol)
   Genes: (Ecto_sp6_S_contig46_12697_1) or (Ecto_sp6_S_contig125_2419_1) or (Ecto_sp6_S_contig18_5257_1) or (Ecto_sp6_S_contig51_13534_1)

acetate conversion to acetyl-CoA
1. Acetate:CoA ligase (AMP-forming)
   CoA + acetate + ATP ⇌ acetyl-CoA + diphosphate + AMP  (cytosol)
   Genes: (Ecto_sp6_S_contig46_12697_1) or (Ecto_sp6_S_contig125_2419_1) or (Ecto_sp6_S_contig18_5257_1) or (Ecto_sp6_S_contig51_13534_1)

2-deoxy-D-ribose degradation II
1. Acetoacetate:CoA ligase (AMP-forming)
   CoA + acetoacetate + ATP → acetoacetyl-CoA + diphosphate + AMP  (cytosol)
   Genes: (Ecto_sp6_S_contig9_17997_1) or (Ecto_sp6_S_contig9_18007_1)
2. Acetyl-CoA:acetyl-CoA C-acetyltransferase
   2 acetyl-CoA ⇌ acetoacetyl-CoA + CoA  (cytosol)
   Genes: (Ecto_sp6_S_contig8_17181_1) or (Ecto_sp6_S_contig101_808_1) or (Ecto_sp6_S_contig43_12239_1) or (Ecto_sp6_S_contig28_8347_1) or (Ecto_sp6_S_contig13_2729_1) or (Ecto_sp6_S_contig3_8896_1) or (Ecto_sp6_S_contig58_14411_1) or (Ecto_sp6_S_contig76_16696_1)

pyruvate fermentation to (S)-acetoin
1. (S)-2-acetolactate pyruvate-lyase (carboxylating)
   H+ + 2 pyruvate → (S)-2-acetolactate + CO2  (cytosol)
   Genes: (Ecto_sp6_S_contig202_6357_1) or (Ecto_sp6_S_contig33_10010_1) or (Ecto_sp6_S_contig39_11177_1)
2. RXN-6081
   (S)-2-acetolactate + an oxidized electron carrier + H+ → diacetyl + CO2 + a reduced two electron carrier  (cytosol)

pyruvate fermentation to (R)-acetoin I
1. (S)-2-acetolactate pyruvate-lyase (carboxylating)
   H+ + 2 pyruvate → (S)-2-acetolactate + CO2  (cytosol)
   Genes: (Ecto_sp6_S_contig202_6357_1) or (Ecto_sp6_S_contig33_10010_1) or (Ecto_sp6_S_contig39_11177_1)
2. RXN-6081
   (S)-2-acetolactate + an oxidized electron carrier + H+ → diacetyl + CO2 + a reduced two electron carrier  (cytosol)

pyruvate fermentation to (R)-acetoin II
1. (S)-2-acetolactate pyruvate-lyase (carboxylating)
   H+ + 2 pyruvate → (S)-2-acetolactate + CO2  (cytosol)
   Genes: (Ecto_sp6_S_contig202_6357_1) or (Ecto_sp6_S_contig33_10010_1) or (Ecto_sp6_S_contig39_11177_1)

pyruvate fermentation to butanoate
1. Acetyl-CoA:acetyl-CoA C-acetyltransferase
   2 acetyl-CoA ⇌ acetoacetyl-CoA + CoA  (cytosol)
   Genes: (Ecto_sp6_S_contig8_17181_1) or (Ecto_sp6_S_contig101_808_1) or (Ecto_sp6_S_contig43_12239_1) or (Ecto_sp6_S_contig28_8347_1) or (Ecto_sp6_S_contig13_2729_1) or (Ecto_sp6_S_contig3_8896_1) or (Ecto_sp6_S_contig58_14411_1) or (Ecto_sp6_S_contig76_16696_1)
2. 3-hydroxyacyl-CoA dehydrogenase
   (S)-3-hydroxybutanoyl-CoA + NAD+ ⇌ acetoacetyl-CoA + NADH + H+  (cytosol)
   Genes: (Ecto_sp6_S_contig63_15159_1) or (Ecto_sp6_S_contig8_17181_1) or (Ecto_sp6_S_contig101_808_1) or (Ecto_sp6_S_contig142_3719_1 and Ecto_sp6_S_contig8_17245_1) or (Ecto_sp6_S_contig1_299_1) or (Ecto_sp6_S_contig17_4811_1 and Ecto_sp6_S_contig119_1905_1) or (Ecto_sp6_S_contig39_11111_1) or (Ecto_sp6_S_contig45_12471_1) or (Ecto_sp6_S_contig1_229_1) or (Ecto_sp6_S_contig8_17245_1) or (Ecto_sp6_S_contig3_8896_1)

2-methylpropene degradation
1. Acetyl-CoA:acetyl-CoA C-acetyltransferase
   2 acetyl-CoA ⇌ acetoacetyl-CoA + CoA  (cytosol)
   Genes: (Ecto_sp6_S_contig8_17181_1) or (Ecto_sp6_S_contig101_808_1) or (Ecto_sp6_S_contig43_12239_1) or (Ecto_sp6_S_contig28_8347_1) or (Ecto_sp6_S_contig13_2729_1) or (Ecto_sp6_S_contig3_8896_1) or (Ecto_sp6_S_contig58_14411_1) or (Ecto_sp6_S_contig76_16696_1)
2. 3-hydroxyacyl-CoA dehydrogenase
   (S)-3-hydroxybutanoyl-CoA + NAD+ ⇌ acetoacetyl-CoA + NADH + H+  (cytosol)
   Genes: (Ecto_sp6_S_contig63_15159_1) or (Ecto_sp6_S_contig8_17181_1) or (Ecto_sp6_S_contig101_808_1) or (Ecto_sp6_S_contig142_3719_1 and Ecto_sp6_S_contig8_17245_1) or (Ecto_sp6_S_contig1_299_1) or (Ecto_sp6_S_contig17_4811_1 and Ecto_sp6_S_contig119_1905_1) or (Ecto_sp6_S_contig39_11111_1) or (Ecto_sp6_S_contig45_12471_1) or (Ecto_sp6_S_contig1_229_1) or (Ecto_sp6_S_contig8_17245_1) or (Ecto_sp6_S_contig3_8896_1)

(R)- and (S)-3-hydroxybutanoate biosynthesis (engineered)
1. Acetyl-CoA:acetyl-CoA C-acetyltransferase
   2 acetyl-CoA ⇌ acetoacetyl-CoA + CoA  (cytosol)
   Genes: (Ecto_sp6_S_contig8_17181_1) or (Ecto_sp6_S_contig101_808_1) or (Ecto_sp6_S_contig43_12239_1) or (Ecto_sp6_S_contig28_8347_1) or (Ecto_sp6_S_contig13_2729_1) or (Ecto_sp6_S_contig3_8896_1) or (Ecto_sp6_S_contig58_14411_1) or (Ecto_sp6_S_contig76_16696_1)
2. 3-hydroxyacyl-CoA dehydrogenase
   (S)-3-hydroxybutanoyl-CoA + NAD+ ⇌ acetoacetyl-CoA + NADH + H+  (cytosol)
   Genes: (Ecto_sp6_S_contig63_15159_1) or (Ecto_sp6_S_contig8_17181_1) or (Ecto_sp6_S_contig101_808_1) or (Ecto_sp6_S_contig142_3719_1 and Ecto_sp6_S_contig8_17245_1) or (Ecto_sp6_S_contig1_299_1) or (Ecto_sp6_S_contig17_4811_1 and Ecto_sp6_S_contig119_1905_1) or (Ecto_sp6_S_contig39_11111_1) or (Ecto_sp6_S_contig45_12471_1) or (Ecto_sp6_S_contig1_229_1) or (Ecto_sp6_S_contig8_17245_1) or (Ecto_sp6_S_contig3_8896_1)

L-lysine fermentation to acetate and butanoate
1. Acetyl-CoA:acetyl-CoA C-acetyltransferase
   2 acetyl-CoA ⇌ acetoacetyl-CoA + CoA  (cytosol)
   Genes: (Ecto_sp6_S_contig8_17181_1) or (Ecto_sp6_S_contig101_808_1) or (Ecto_sp6_S_contig43_12239_1) or (Ecto_sp6_S_contig28_8347_1) or (Ecto_sp6_S_contig13_2729_1) or (Ecto_sp6_S_contig3_8896_1) or (Ecto_sp6_S_contig58_14411_1) or (Ecto_sp6_S_contig76_16696_1)
2. Acetyl-CoA:orthophosphate acetyltransferase
   phosphate + acetyl-CoA ⇌ acetyl phosphate + CoA  (cytosol)
   Genes: (Ecto_sp6_S_contig75_16601_1) or (Ecto_sp6_S_contig71_16273_1)

pyruvate fermentation to butanol I
1. Acetyl-CoA:acetyl-CoA C-acetyltransferase
   2 acetyl-CoA ⇌ acetoacetyl-CoA + CoA  (cytosol)
   Genes: (Ecto_sp6_S_contig8_17181_1) or (Ecto_sp6_S_contig101_808_1) or (Ecto_sp6_S_contig43_12239_1) or (Ecto_sp6_S_contig28_8347_1) or (Ecto_sp6_S_contig13_2729_1) or (Ecto_sp6_S_contig3_8896_1) or (Ecto_sp6_S_contig58_14411_1) or (Ecto_sp6_S_contig76_16696_1)
2. 3-hydroxyacyl-CoA dehydrogenase
   (S)-3-hydroxybutanoyl-CoA + NAD+ ⇌ acetoacetyl-CoA + NADH + H+  (cytosol)
   Genes: (Ecto_sp6_S_contig63_15159_1) or (Ecto_sp6_S_contig8_17181_1) or (Ecto_sp6_S_contig101_808_1) or (Ecto_sp6_S_contig142_3719_1 and Ecto_sp6_S_contig8_17245_1) or (Ecto_sp6_S_contig1_299_1) or (Ecto_sp6_S_contig17_4811_1 and Ecto_sp6_S_contig119_1905_1) or (Ecto_sp6_S_contig39_11111_1) or (Ecto_sp6_S_contig45_12471_1) or (Ecto_sp6_S_contig1_229_1) or (Ecto_sp6_S_contig8_17245_1) or (Ecto_sp6_S_contig3_8896_1)

isopropanol biosynthesis (engineered)
1. Acetyl-CoA:acetyl-CoA C-acetyltransferase
   2 acetyl-CoA ⇌ acetoacetyl-CoA + CoA  (cytosol)
   Genes: (Ecto_sp6_S_contig8_17181_1) or (Ecto_sp6_S_contig101_808_1) or (Ecto_sp6_S_contig43_12239_1) or (Ecto_sp6_S_contig28_8347_1) or (Ecto_sp6_S_contig13_2729_1) or (Ecto_sp6_S_contig3_8896_1) or (Ecto_sp6_S_contig58_14411_1) or (Ecto_sp6_S_contig76_16696_1)

crotonate fermentation (to acetate and cyclohexane carboxylate)
1. Acetyl-CoA:acetyl-CoA C-acetyltransferase
   2 acetyl-CoA ⇌ acetoacetyl-CoA + CoA  (cytosol)
   Genes: (Ecto_sp6_S_contig8_17181_1) or (Ecto_sp6_S_contig101_808_1) or (Ecto_sp6_S_contig43_12239_1) or (Ecto_sp6_S_contig28_8347_1) or (Ecto_sp6_S_contig13_2729_1) or (Ecto_sp6_S_contig3_8896_1) or (Ecto_sp6_S_contig58_14411_1) or (Ecto_sp6_S_contig76_16696_1)
2. 3-hydroxyacyl-CoA dehydrogenase
   (S)-3-hydroxybutanoyl-CoA + NAD+ ⇌ acetoacetyl-CoA + NADH + H+  (cytosol)
   Genes: (Ecto_sp6_S_contig63_15159_1) or (Ecto_sp6_S_contig8_17181_1) or (Ecto_sp6_S_contig101_808_1) or (Ecto_sp6_S_contig142_3719_1 and Ecto_sp6_S_contig8_17245_1) or (Ecto_sp6_S_contig1_299_1) or (Ecto_sp6_S_contig17_4811_1 and Ecto_sp6_S_contig119_1905_1) or (Ecto_sp6_S_contig39_11111_1) or (Ecto_sp6_S_contig45_12471_1) or (Ecto_sp6_S_contig1_229_1) or (Ecto_sp6_S_contig8_17245_1) or (Ecto_sp6_S_contig3_8896_1)

methyl tert-butyl ether degradation
1. Acetyl-CoA:acetyl-CoA C-acetyltransferase
   2 acetyl-CoA ⇌ acetoacetyl-CoA + CoA  (cytosol)
   Genes: (Ecto_sp6_S_contig8_17181_1) or (Ecto_sp6_S_contig101_808_1) or (Ecto_sp6_S_contig43_12239_1) or (Ecto_sp6_S_contig28_8347_1) or (Ecto_sp6_S_contig13_2729_1) or (Ecto_sp6_S_contig3_8896_1) or (Ecto_sp6_S_contig58_14411_1) or (Ecto_sp6_S_contig76_16696_1)
2. 3-hydroxyacyl-CoA dehydrogenase
   (S)-3-hydroxybutanoyl-CoA + NAD+ ⇌ acetoacetyl-CoA + NADH + H+  (cytosol)
   Genes: (Ecto_sp6_S_contig63_15159_1) or (Ecto_sp6_S_contig8_17181_1) or (Ecto_sp6_S_contig101_808_1) or (Ecto_sp6_S_contig142_3719_1 and Ecto_sp6_S_contig8_17245_1) or (Ecto_sp6_S_contig1_299_1) or (Ecto_sp6_S_contig17_4811_1 and Ecto_sp6_S_contig119_1905_1) or (Ecto_sp6_S_contig39_11111_1) or (Ecto_sp6_S_contig45_12471_1) or (Ecto_sp6_S_contig1_229_1) or (Ecto_sp6_S_contig8_17245_1) or (Ecto_sp6_S_contig3_8896_1)

polyhydroxybutanoate biosynthesis
1. Acetyl-CoA:acetyl-CoA C-acetyltransferase
   2 acetyl-CoA ⇌ acetoacetyl-CoA + CoA  (cytosol)
   Genes: (Ecto_sp6_S_contig8_17181_1) or (Ecto_sp6_S_contig101_808_1) or (Ecto_sp6_S_contig43_12239_1) or (Ecto_sp6_S_contig28_8347_1) or (Ecto_sp6_S_contig13_2729_1) or (Ecto_sp6_S_contig3_8896_1) or (Ecto_sp6_S_contig58_14411_1) or (Ecto_sp6_S_contig76_16696_1)

pyruvate fermentation to butanol II (engineered)
1. Acetyl-CoA:acetyl-CoA C-acetyltransferase
   2 acetyl-CoA ⇌ acetoacetyl-CoA + CoA  (cytosol)
   Genes: (Ecto_sp6_S_contig8_17181_1) or (Ecto_sp6_S_contig101_808_1) or (Ecto_sp6_S_contig43_12239_1) or (Ecto_sp6_S_contig28_8347_1) or (Ecto_sp6_S_contig13_2729_1) or (Ecto_sp6_S_contig3_8896_1) or (Ecto_sp6_S_contig58_14411_1) or (Ecto_sp6_S_contig76_16696_1)
2. 3-hydroxyacyl-CoA dehydrogenase
   (S)-3-hydroxybutanoyl-CoA + NAD+ ⇌ acetoacetyl-CoA + NADH + H+  (cytosol)
   Genes: (Ecto_sp6_S_contig63_15159_1) or (Ecto_sp6_S_contig8_17181_1) or (Ecto_sp6_S_contig101_808_1) or (Ecto_sp6_S_contig142_3719_1 and Ecto_sp6_S_contig8_17245_1) or (Ecto_sp6_S_contig1_299_1) or (Ecto_sp6_S_contig17_4811_1 and Ecto_sp6_S_contig119_1905_1) or (Ecto_sp6_S_contig39_11111_1) or (Ecto_sp6_S_contig45_12471_1) or (Ecto_sp6_S_contig1_229_1) or (Ecto_sp6_S_contig8_17245_1) or (Ecto_sp6_S_contig3_8896_1)

pyruvate fermentation to acetone
1. Acetyl-CoA:acetyl-CoA C-acetyltransferase
   2 acetyl-CoA ⇌ acetoacetyl-CoA + CoA  (cytosol)
   Genes: (Ecto_sp6_S_contig8_17181_1) or (Ecto_sp6_S_contig101_808_1) or (Ecto_sp6_S_contig43_12239_1) or (Ecto_sp6_S_contig28_8347_1) or (Ecto_sp6_S_contig13_2729_1) or (Ecto_sp6_S_contig3_8896_1) or (Ecto_sp6_S_contig58_14411_1) or (Ecto_sp6_S_contig76_16696_1)

ketolysis
1. Acetyl-CoA:acetyl-CoA C-acetyltransferase
   2 acetyl-CoA ⇌ acetoacetyl-CoA + CoA  (cytosol)
   Genes: (Ecto_sp6_S_contig8_17181_1) or (Ecto_sp6_S_contig101_808_1) or (Ecto_sp6_S_contig43_12239_1) or (Ecto_sp6_S_contig28_8347_1) or (Ecto_sp6_S_contig13_2729_1) or (Ecto_sp6_S_contig3_8896_1) or (Ecto_sp6_S_contig58_14411_1) or (Ecto_sp6_S_contig76_16696_1)

acetoacetate degradation (to acetyl CoA)
1. Acetyl-CoA:acetyl-CoA C-acetyltransferase
   2 acetyl-CoA ⇌ acetoacetyl-CoA + CoA  (cytosol)
   Genes: (Ecto_sp6_S_contig8_17181_1) or (Ecto_sp6_S_contig101_808_1) or (Ecto_sp6_S_contig43_12239_1) or (Ecto_sp6_S_contig28_8347_1) or (Ecto_sp6_S_contig13_2729_1) or (Ecto_sp6_S_contig3_8896_1) or (Ecto_sp6_S_contig58_14411_1) or (Ecto_sp6_S_contig76_16696_1)

glutaryl-CoA degradation
1. Acetyl-CoA:acetyl-CoA C-acetyltransferase
   2 acetyl-CoA ⇌ acetoacetyl-CoA + CoA  (cytosol)
   Genes: (Ecto_sp6_S_contig8_17181_1) or (Ecto_sp6_S_contig101_808_1) or (Ecto_sp6_S_contig43_12239_1) or (Ecto_sp6_S_contig28_8347_1) or (Ecto_sp6_S_contig13_2729_1) or (Ecto_sp6_S_contig3_8896_1) or (Ecto_sp6_S_contig58_14411_1) or (Ecto_sp6_S_contig76_16696_1)
2. 3-hydroxyacyl-CoA dehydrogenase
   (S)-3-hydroxybutanoyl-CoA + NAD+ ⇌ acetoacetyl-CoA + NADH + H+  (cytosol)
   Genes: (Ecto_sp6_S_contig63_15159_1) or (Ecto_sp6_S_contig8_17181_1) or (Ecto_sp6_S_contig101_808_1) or (Ecto_sp6_S_contig142_3719_1 and Ecto_sp6_S_contig8_17245_1) or (Ecto_sp6_S_contig1_299_1) or (Ecto_sp6_S_contig17_4811_1 and Ecto_sp6_S_contig119_1905_1) or (Ecto_sp6_S_contig39_11111_1) or (Ecto_sp6_S_contig45_12471_1) or (Ecto_sp6_S_contig1_229_1) or (Ecto_sp6_S_contig8_17245_1) or (Ecto_sp6_S_contig3_8896_1)

pyruvate fermentation to hexanol (engineered)
1. Acetyl-CoA:acetyl-CoA C-acetyltransferase
   2 acetyl-CoA ⇌ acetoacetyl-CoA + CoA  (cytosol)
   Genes: (Ecto_sp6_S_contig8_17181_1) or (Ecto_sp6_S_contig101_808_1) or (Ecto_sp6_S_contig43_12239_1) or (Ecto_sp6_S_contig28_8347_1) or (Ecto_sp6_S_contig13_2729_1) or (Ecto_sp6_S_contig3_8896_1) or (Ecto_sp6_S_contig58_14411_1) or (Ecto_sp6_S_contig76_16696_1)
2. 3-hydroxyacyl-CoA dehydrogenase
   (S)-3-hydroxybutanoyl-CoA + NAD+ ⇌ acetoacetyl-CoA + NADH + H+  (cytosol)
   Genes: (Ecto_sp6_S_contig63_15159_1) or (Ecto_sp6_S_contig8_17181_1) or (Ecto_sp6_S_contig101_808_1) or (Ecto_sp6_S_contig142_3719_1 and Ecto_sp6_S_contig8_17245_1) or (Ecto_sp6_S_contig1_299_1) or (Ecto_sp6_S_contig17_4811_1 and Ecto_sp6_S_contig119_1905_1) or (Ecto_sp6_S_contig39_11111_1) or (Ecto_sp6_S_contig45_12471_1) or (Ecto_sp6_S_contig1_229_1) or (Ecto_sp6_S_contig8_17245_1) or (Ecto_sp6_S_contig3_8896_1)

jadomycin biosynthesis
1. Acetyl-CoA:carbon-dioxide ligase (ADP-forming)
   ATP + acetyl-CoA + hydrogencarbonate → ADP + phosphate + malonyl-CoA + H+  (cytosol)
   Genes: (Ecto_sp6_S_contig17_4935_1) or (Ecto_sp6_S_contig202_6362_1) or (Ecto_sp6_S_contig75_16590_1) or (Ecto_sp6_S_contig112_1553_1) or (Ecto_sp6_S_contig8_17048_1) or (Ecto_sp6_S_contig17_4934_1) or (Ecto_sp6_S_contig8_17048_1 and Ecto_sp6_S_contig8_17049_1)

fatty acid biosynthesis initiation (type I)
1. Acetyl-CoA:carbon-dioxide ligase (ADP-forming)
   ATP + acetyl-CoA + hydrogencarbonate → ADP + phosphate + malonyl-CoA + H+  (cytosol)
   Genes: (Ecto_sp6_S_contig17_4935_1) or (Ecto_sp6_S_contig202_6362_1) or (Ecto_sp6_S_contig75_16590_1) or (Ecto_sp6_S_contig112_1553_1) or (Ecto_sp6_S_contig8_17048_1) or (Ecto_sp6_S_contig17_4934_1) or (Ecto_sp6_S_contig8_17048_1 and Ecto_sp6_S_contig8_17049_1)

orcinol degradation
1. Acetylpyruvate acetylhydrolase
   acetylpyruvate + H2O → pyruvate + acetate + H+  (cytosol)
   Genes: Ecto_sp6_S_contig10_633_1